Oxidative Phosphorylation in an organism or community that the file does not name
Subsystem of GCF_001423985 (apachecolab/GEM-Generation-Pipeline), a genome-scale metabolic model of an organism or community that the file does not name. It holds 25 reactions and 33 genes.
The model file names no subsystems; reactions are grouped by the subsystem or pathway that their identifiers have in BiGG, VMH, KEGG or MetaCyc, so a group may be only a fragment of its pathway.

1. ATP synthase (four protons for one ATP) (periplasm), EC 3.6.3.14
   ADP [cytosol] + 4 H+ [periplasm] + Phosphate [cytosol] <=> ATP [cytosol] + H2O [cytosol] + 3 H+ [cytosol]
   Genes: WP_056067204.1 and WP_056071618.1

2. Cytochrome oxidase bd (ubiquinol-8: 2 protons)
   2 H+ [cytosol] + 0.5 O2 [cytosol] + Ubiquinol-8 [cytosol] => H2O [cytosol] + 2 H+ [extracellular space] + Ubiquinone-8 [cytosol]
   Genes: WP_056068095.1

3. Cytochrome oxidase bd (ubiquinol-8: 2 protons) (periplasm)
   2 H+ [cytosol] + 0.5 O2 [cytosol] + Ubiquinol-8 [cytosol] => H2O [cytosol] + 2 H+ [periplasm] + Ubiquinone-8 [cytosol]
   Genes: WP_056071146.1

4. Cytochrome oxidase bo3 (ubiquinol-8: 4 protons) (periplasm)
   4 H+ [cytosol] + 0.5 O2 [cytosol] + Ubiquinol-8 [cytosol] => H2O [cytosol] + 4 H+ [periplasm] + Ubiquinone-8 [cytosol]
   Genes: WP_056068095.1

5. Glucose dehydrogenase (ubiquinone-8 as acceptor) (periplasm)
   D-Glucose [periplasm] + H2O [periplasm] + Ubiquinone-8 [cytosol] => D-Gluconate [periplasm] + H+ [periplasm] + Ubiquinol-8 [cytosol]
   Genes: WP_056072498.1

6. NADH dehydrogenase (ubiquinone-8 & 3 protons) (periplasm), EC 1.6.5.3
   4 H+ [cytosol] + NADH [cytosol] + Ubiquinone-8 [cytosol] => 3 H+ [periplasm] + NAD+ [cytosol] + Ubiquinol-8 [cytosol]
   Genes: WP_056071720.1 or (WP_056071720.1 and WP_056071732.1)

7. NADH dehydrogenase (demethylmenaquinone-8 & 3 protons) (periplasm), EC 1.6.5.3
   2-Demethylmenaquinone 8 [cytosol] + 4 H+ [cytosol] + NADH [cytosol] => 2-Demethylmenaquinol 8 [cytosol] + 3 H+ [periplasm] + NAD+ [cytosol]
   Genes: WP_056071720.1 or (WP_056071720.1 and WP_056071732.1)

8. NADH dehydrogenase (ubiquinone-8 )
   H+ + NADH + Ubiquinone-8 => NAD+ + Ubiquinol-8  (cytosol)
   Genes: WP_056069147.1 or WP_056070532.1 or WP_056070719.1 or WP_056072432.1 or WP_056072999.1 or (WP_056071720.1 and WP_056071732.1)

9. NADH dehydrogenase (demethylmenaquinone-8 & 0 protons)
   2-Demethylmenaquinone 8 + H+ + NADH => 2-Demethylmenaquinol 8 + NAD+  (cytosol)
   Genes: WP_056069147.1 or WP_056070532.1 or WP_056070719.1 or (WP_056071720.1 and WP_056071732.1) or (WP_056071706.1 and WP_056071712.1 and WP_056071715.1 and WP_056071720.1 and WP_056071730.1 and WP_056071732.1)

10. NADPH Quinone Reductase (Ubiquinone-8)
   H+ + NADPH + Ubiquinone-8 => NADP+ + Ubiquinol-8  (cytosol)
   Genes: WP_056067808.1

11. NADPH Quinone Reductase (2-Demethylmenaquinone-8)
   2-Demethylmenaquinone 8 + H+ + NADPH => 2-Demethylmenaquinol 8 + NADP+  (cytosol)
   Genes: WP_056067808.1

12. Nitrite Reductase (NADH), EC 1.7.1.15, 1.7.1.4
   5 H+ + 3 NADH + Nitrite => 2 H2O + 3 NAD+ + Ammonium  (cytosol)

13. Polyphosphate kinase
   ATP + Phosphate => ADP + Diphosphate  (cytosol)
   Genes: WP_056067495.1 or WP_056069743.1

14. Polyphosphate kinase
   ATP + Diphosphate => ADP + Inorganic triphosphate  (cytosol)
   Genes: WP_056067495.1 or WP_056069743.1

15. Succinate dehyrdogenase
   FADH2 + Ubiquinone-8 => FAD + Ubiquinol-8  (cytosol)
   Genes: WP_056072279.1

16. Thioredoxin reductase (NADPH), EC 1.6.4.5, 1.8.1.9
   H+ + NADPH + Oxidized thioredoxin => NADP+ + Reduced thioredoxin  (cytosol)
   Genes: WP_056065759.1 or WP_056066226.1 or WP_056066513.1 or WP_056068034.1 or WP_056069686.1 or WP_056071987.1 or WP_162239694.1 or (WP_056068034.1 and WP_056069686.1) or (WP_056069686.1 and WP_056072021.1)

17. Ubiquinol   cytochrome c reductase
   2 Ferricytochrome c C42H52FeN8O6S2 [cytosol] + 2 H+ [cytosol] + Ubiquinol-8 [cytosol] => 2 Ferrocytochrome c C42H53FeN8O6S2 [cytosol] + 2 H+ [periplasm] + Ubiquinone-8 [cytosol]

18. CYO1b
   2 Ferrocytochrome c C42H53FeN8O6S2 + 0.5 O2 => 2 Ferricytochrome c C42H52FeN8O6S2 + H2O  (cytosol)
   Genes: WP_056068063.1

19. Cytochrome c oxidase aa3  2 protons1 electron    periplasm
   2 Ferrocytochrome c C42H53FeN8O6S2 [cytosol] + 2 H+ [cytosol] + 0.5 O2 [cytosol] => 2 Ferricytochrome c C42H52FeN8O6S2 [cytosol] + H2O [cytosol] + 2 H+ [periplasm]
   Genes: WP_056068098.1

20. Cytochrome c oxidase bb3  05 protons1 electron    periplasm
   2 Ferrocytochrome c C42H53FeN8O6S2 [cytosol] + H+ [cytosol] + 0.5 O2 [cytosol] => 2 Ferricytochrome c C42H52FeN8O6S2 [cytosol] + H2O [cytosol] + H+ [periplasm]
   Genes: WP_056065379.1 and WP_056065385.1

21. Cytochrome oxidase bd (menaquinol-8: 2 protons) (periplasm)
   2 H+ [cytosol] + Menaquinol 8 [cytosol] + 0.5 O2 [cytosol] => H2O [cytosol] + 2 H+ [periplasm] + Menaquinone 8 [cytosol]
   Genes: WP_056071277.1

22. NADH dehydrogenase (menaquinone-8 & 0 protons)
   H+ + Menaquinone 8 + NADH => Menaquinol 8 + NAD+  (cytosol)
   Genes: WP_056069147.1 or WP_056070532.1 or WP_056070719.1 or (WP_056071720.1 and WP_056071732.1) or (WP_056071706.1 and WP_056071712.1 and WP_056071715.1 and WP_056071720.1 and WP_056071730.1 and WP_056071732.1)

23. Quinol monooxygenase (menaquinol 8)
   Menaquinol 8 + 2 O2 => 2 H+ + Menaquinone 8 + 2 Superoxide anion  (cytosol)

24. NADH dehydrogenase (menaquinone-8 & 3 protons) (periplasm), EC 1.6.5.3
   4 H+ [cytosol] + Menaquinone 8 [cytosol] + NADH [cytosol] => 3 H+ [periplasm] + Menaquinol 8 [cytosol] + NAD+ [cytosol]
   Genes: WP_056071720.1 or (WP_056071720.1 and WP_056071732.1)

25. NADPH Quinone Reductase (Menaquinone-8)
   H+ + Menaquinone 8 + NADPH => Menaquinol 8 + NADP+  (cytosol)
   Genes: WP_056067808.1